One subsystem of GCF_001421965 (apachecolab/GEM-Generation-Pipeline), a genome-scale metabolic model of an organism or community that the file does not name: 6 reactions and 1 gene.
The model file names no subsystems; reactions are grouped by the subsystem or pathway that their identifiers have in BiGG, VMH, KEGG or MetaCyc, so a group may be only a fragment of its pathway.

1. NADH hydratase
   H2O + NADH => (R)-NADHX  (cytosol)
   Genes: none (spontaneous)

2. NADHX epimerase
   Adenosine 5'-(3-{5-[(2S)-5-carbamoyl-2-hydroxy-3,4-dihydropyridin-1-yl]-5-deoxy-?-D-ribofuranosyl} dihydrogen diphosphate) <=> (R)-NADHX  (cytosol)
   Genes: WP_055999523.1

3. NADHX dehydratase
   ADP + Adenosine 5'-(3-{5-[(2S)-5-carbamoyl-2-hydroxy-3,4-dihydropyridin-1-yl]-5-deoxy-?-D-ribofuranosyl} dihydrogen diphosphate) => AMP + H+ + NADH + Phosphate  (cytosol)
   Genes: WP_055999523.1

4. NADPH hydratase
   H2O + NADPH => (R)-NADPHX  (cytosol)
   Genes: none (spontaneous)

5. NADPHX epimerase
   (R)-NADPHX <=> (S)-NADPHX  (cytosol)
   Genes: WP_055999523.1

6. NADPHX dehydratase
   ADP + (S)-NADPHX => AMP + H+ + NADPH + Phosphate  (cytosol)
   Genes: WP_055999523.1

Subsystem: Metabolite Repair